Pathway: Methane metabolism - Gordonia sp. SMJS1
KEGG pathway gos00680
Organism: Gordonia sp. SMJS1 (Prokaryotes > Bacteria > Actinomycetota > Gordonia)
Genes are placed on KEGG's reference pathway by orthology. The organism may not use every step.
Only part of this genome's gene assignments is listed here.
Class: Metabolism > Energy metabolism

Methane is metabolized principally by methanotrophs and methanogens in the global carbon cycle. Methanotrophs consume methane as the only source of carbon, while methanogens produce methane as a metabolic byproduct. Methylotrophs, which are microorganisms that can obtain energy for growth by oxidizing one-carbon compounds, such as methanol and methane, are situated between methanotrophs and methanogens. Methanogens can obtain energy for growth by converting a limited number of substrates to methane under anaerobic conditions. Three types of methanogenic pathways are known: CO2 to methane, methanol to methane, and acetate to methane. Methanogens use 2-mercaptoethanesulfonate (CoM; coenzyme M) as the terminal methyl carrier in methanogenesis and have four enzymes for CoM biosynthesis. Coenzyme B-Coenzyme M heterodisulfide reductase (Hdr), requiring for the final reaction steps of methanogenic pathway, is divided into two types: cytoplasmic HdrABC in most methanogens and membrane-bound HdrED in Methanosarcina species. In methanotrophs and methyltrophs methane is oxidized to form formaldehyde, which is at the diverging point for further oxidation to CO2 for energy source and assimilation for biosynthesis. There are three pathways that convert formaldehyde to C2 or C3 compounds: serine pathway, ribulose monophosphate pathway, and xylulose monophosphate pathway. The first two pathways are found in prokaryotes and the third is found in yeast. As a special case of methylotrophs, various amines can be used as carbon sources in trimethylamine metabolism.

Serine biosynthesis, glycerate-3P => serine (module M00020, complete in this genome):
(1) 3-Phospho-D-glycerate => 3-Phosphonooxypyruvate. 3-Phospho-D-glycerate + NAD+ <=> 3-Phosphonooxypyruvate + NADH + H+ (R01513, EC 1.1.1.95). Catalysed by D-3-phosphoglycerate dehydrogenase / 2-oxoglutarate reductase: serA (QAD21_16205).
(2) 3-Phosphonooxypyruvate => O-Phospho-L-serine. O-Phospho-L-serine + 2-Oxoglutarate <=> 3-Phosphonooxypyruvate + L-Glutamate (R04173, EC 2.6.1.52). Catalysed by phosphoserine aminotransferase: serC (QAD21_06070).
(3) O-Phospho-L-serine => L-Serine. O-Phospho-L-serine + H2O <=> L-Serine + Orthophosphate (R00582, EC 3.1.3.3). Catalysed by phosphoserine phosphatase: serB (QAD21_16445).

Formaldehyde assimilation, ribulose monophosphate pathway (module M00345, partly present):
(1) D-Ribulose 5-phosphate + Formaldehyde => D-arabino-Hex-3-ulose 6-phosphate. Reaction R05338.
(2) D-arabino-Hex-3-ulose 6-phosphate => D-Fructose 6-phosphate. Reaction R05339.
(3) D-Fructose 6-phosphate => D-Fructose 1,6-bisphosphate. ATP + D-Fructose 6-phosphate <=> ADP + D-Fructose 1,6-bisphosphate (R00756, EC 2.7.1.11). Catalysed by ATP-dependent phosphofructokinase / diphosphate-dependent phosphofructokinase: QAD21_16270.
(4) D-Fructose 1,6-bisphosphate <=> D-Glyceraldehyde 3-phosphate. D-Fructose 1,6-bisphosphate <=> Glycerone phosphate + D-Glyceraldehyde 3-phosphate (R01068, EC 4.1.2.13). Catalysed by fructose-bisphosphate aldolase, class II: fbaA (QAD21_19805).

Further reactions:
- Oxaloacetate => (S)-Malate. (S)-Malate + NAD+ <=> Oxaloacetate + NADH + H+ (R00342, EC 1.1.1.37). Catalysed by malate dehydrogenase: QAD21_13885.
- Acetate <=> Acetyl phosphate. ATP + Acetate <=> ADP + Acetyl phosphate (R00315, EC 2.7.2.1). Catalysed by acetate kinase: QAD21_21625.
- Acetyl phosphate <=> Acetyl-CoA. Acetyl-CoA + Orthophosphate <=> CoA + Acetyl phosphate (R00230, EC 2.3.1.8). Catalysed by phosphate acetyltransferase: pta (QAD21_21630).
- Acetate <=> Acetyl-CoA. ATP + Acetate + CoA <=> AMP + Diphosphate + Acetyl-CoA (R00235, EC 6.2.1.1). Catalysed by acetyl-CoA synthetase: acs (QAD21_02405).
- (2S)-2-Phospholactate => (2S)-Lactyl-2-diphospho-5'-guanosine. (2S)-2-Phospholactate + GTP <=> (2S)-Lactyl-2-diphospho-5'-guanosine + Diphosphate (R09397, EC 2.7.7.68). Catalysed by 2-phospho-L-lactate/phosphoenolpyruvate guanylyltransferase: cofC (QAD21_16130).
- (2S)-Lactyl-2-diphospho-5'-guanosine + 7,8-Didemethyl-8-hydroxy-5-deazariboflavin => Coenzyme F420-0. 7,8-Didemethyl-8-hydroxy-5-deazariboflavin + (2S)-Lactyl-2-diphospho-5'-guanosine <=> Coenzyme F420-0 + GMP (R09398, EC 2.7.8.28). Catalysed by LPPG:FO 2-phospho-L-lactate transferase: cofD (QAD21_16555).
- (2R)-3-Sulfolactate => 3-Sulfopyruvate. (2R)-3-Sulfolactate + NAD+ <=> 3-Sulfopyruvate + NADH + H+ (R07136, EC 1.1.1.37). Catalysed by malate dehydrogenase: QAD21_13885.
- D-Fructose 1,6-bisphosphate => D-Fructose 6-phosphate. D-Fructose 1,6-bisphosphate + H2O <=> D-Fructose 6-phosphate + Orthophosphate (R00762, EC 3.1.3.11). Catalysed by fructose-1,6-bisphosphatase II: glpX (QAD21_07970).
- Phosphoenolpyruvate => Enolpyruvoyl-2-diphospho-5'-guanosine. Phosphoenolpyruvate + GTP <=> Enolpyruvoyl-2-diphospho-5'-guanosine + Diphosphate (R12646, EC 2.7.7.105). Catalysed by 2-phospho-L-lactate/phosphoenolpyruvate guanylyltransferase: cofC.
- Enolpyruvoyl-2-diphospho-5'-guanosine + 7,8-Didemethyl-8-hydroxy-5-deazariboflavin => Dehydro coenzyme F420-0. Enolpyruvoyl-2-diphospho-5'-guanosine + 7,8-Didemethyl-8-hydroxy-5-deazariboflavin <=> GMP + Dehydro coenzyme F420-0 (R12648, EC 2.7.8.28). Catalysed by LPPG:FO 2-phospho-L-lactate transferase: cofD.
- Formate => CO2. Formate + NAD+ <=> H+ + CO2 + NADH (R00519, EC 1.17.1.9). Catalysed by formate dehydrogenase major subunit: fdh (QAD21_20055).
- Formaldehyde => Formate + Methanol. 2 Formaldehyde + H2O <=> Formate + Methanol (R00614, EC 1.2.98.1). Catalysed by formaldehyde dismutase / methanol dehydrogenase: mdo (QAD21_09290).
- Methylamine => N-Methyl-L-glutamate. Methylamine + L-Glutamate <=> Ammonia + N-Methyl-L-glutamate (R01586, EC 2.1.1.21). Catalysed by methylamine---glutamate N-methyltransferase subunit B: QAD21_23395.

Modules complete in this genome:
- Serine biosynthesis, glycerate-3P => serine (M00020)
